Cardiolipin Biosynthesis CL(i-13:0/16:0/16:0/a-17:0) (SMP0235396)

Organism: Homo sapiens
Category: Metabolite Pathway / Metabolic

Summary:
Cardiolipin (CL) is an important component of the inner mitochondrial membrane where it constitutes about 20% of the total lipid composition. It is essential for the optimal function of numerous enzymes that are involved in mitochondrial energy metabolism (Wikipedia). Cardiolipin biosynthesis occurs mainly in the mitochondria, but there also exists an alternative synthesis route for CDP-diacylglycerol that takes place in the endoplasmic reticulum. This second route may supplement this pathway. All membrane-localized enzymes are coloured dark green in the image. First, dihydroxyacetone phosphate (or glycerone phosphate) from glycolysis is used by the cytosolic enzyme glycerol-3-phosphate dehydrogenase [NAD(+)] to synthesize sn-glycerol 3-phosphate. Second, the mitochondrial outer membrane enzyme glycerol-3-phosphate acyltransferase esterifies an acyl-group to the sn-1 position of sn-glycerol 3-phosphate to form 1-acyl-sn-glycerol 3-phosphate (lysophosphatidic acid or LPA). Third, the enzyme 1-acyl-sn-glycerol-3-phosphate acyltransferase converts LPA into phosphatidic acid (PA or 1,2-diacyl-sn-glycerol 3-phosphate) by esterifying an acyl-group to the sn-2 position of the glycerol backbone. PA is then transferred to the inner mitochondrial membrane to continue cardiolipin synthesis. Fourth, magnesium-dependent phosphatidate cytidylyltransferase catalyzes the conversion of PA into CDP-diacylglycerol. Fifth, CDP-diacylglycerol--glycerol-3-phosphate 3-phosphatidyltransferase synthesizes phosphatidylglycerophosphate (PGP). Sixth, phosphatidylglycerophosphatase and protein-tyrosine phosphatase dephosphorylates PGP to form phosphatidylglycerol (PG). Last, cardiolipin synthase catalyzes the synthesis of cardiolipin by transferring a phosphatidyl group from a second CDP-diacylglycerol to PG. It requires a divalent metal cation cofactor.

Proteins:
Glycerol-3-phosphate dehydrogenase [NAD(+)], cytoplasmic (GPD1, P21695); 1-Acyl-sn-glycerol-3-phosphate acyltransferase epsilon (AGPAT5, Q9NUQ2); Phosphatidate cytidylyltransferase 2 (CDS2, O95674); CDP-diacylglycerol--glycerol-3-phosphate 3-phosphatidyltransferase, mitochondrial (PGS1, Q32NB8); Phosphatidylglycerophosphatase and protein-tyrosine phosphatase 1 (PTPMT1, Q8WUK0); Cardiolipin synthase (CRLS1, Q9UJA2); Glycerol-3-phosphate acyltransferase

Genes in the diagram:
GPAM

Metabolites:
Coenzyme A; Cytidine monophosphate; Cytidine triphosphate; Dihydroxyacetone phosphate; Glycerol 3-phosphate; Hydrogen Ion; Isotridecanoyl-CoA; LysoPA(i-13:0/0:0); NAD; NADH; PG(16:0/16:0); Phosphate; Pyrophosphate; Water

Reactions among these elements:
1. Dihydroxyacetone phosphate + NADH => Glycerol 3-phosphate + NAD; catalysed by Glycerol-3-phosphate dehydrogenase [NAD(+)], cytoplasmic (GPD1)
2. Isotridecanoyl-CoA + Glycerol 3-phosphate => Coenzyme A + LysoPA(i-13:0/0:0); catalysed by Glycerol-3-phosphate acyltransferase (GPAM)

References:
PMID 16678169, PMID 21173190, PMID 22409430, PMID 18238778, PMID 16460752, PMID 24549054, PMID 7772607, PMID 14702039, PMID 17974005